Starch and sucrose metabolism in Thermoanaerobacter wiegelii Rt8.B1
Subsystem of Path2Models BMID000000141613, a genome-scale metabolic model of Thermoanaerobacter wiegelii Rt8.B1. It holds 19 reactions and 21 genes.
The model assigns no subsystems; reactions are grouped by the KEGG pathway of their KEGG reaction, so a group may be only a fragment of its pathway. Arrows are two-way because the pipeline did not curate directions.

- beta-D-fructofuranose 6-phosphate(2-) ⇌ alpha-D-glucose 6-phosphate(2-) in the intracellular. alpha-D-Glucose 6-phosphate ketol-isomerase (EC 5.3.1.9), encoded by Thewi_1768 or Thewi_2128 or Thewi_2129. KEGG R02740.
- alpha-D-glucose 6-phosphate(2-) ⇌ alpha-D-glucose 1-phosphate(2-) in the intracellular. alpha-D-Glucose 1-phosphate 1,6-phosphomutase (EC 5.4.2.10, 5.4.2.2, 5.4.2.5, 5.4.2.6, 5.4.2.8), encoded by Thewi_0859. KEGG R00959.
- H(+) + diphosphate(3-) + UDP-D-glucose(2-) ⇌ H(+) + UTP (3-) + alpha-D-glucose 1-phosphate(2-) in the intracellular. UTP:alpha-D-glucose-1-phosphate uridylyltransferase (EC 2.7.7.9), encoded by Thewi_0860. KEGG R00289.
- linear maltodextrin + alpha-D-glucose 1-phosphate(2-) ⇌ starch + phosphate in the intracellular. 1,4-alpha-D-Glucan:orthophosphate alpha-D-glucosyltransferase (EC 2.4.1.1), encoded by Thewi_1767. KEGG R02111, R06185.
- H(+) + alpha-D-glucose 6-phosphate(2-) + ADP ⇌ ATP + alpha-D-glucose in the intracellular. ATP:alpha-D-glucose 6-phosphotransferase (EC 2.7.1.1, 2.7.1.2), encoded by Thewi_0099 or Thewi_1123 or Thewi_1934. KEGG R01786.
- sucrose + H2O ⇌ beta-D-fructofuranose + alpha-D-glucose in the intracellular. sucrose alpha-glucohydrolase (EC 3.2.1.20, 3.2.1.21, 3.2.1.22, 3.2.1.26, 3.2.1.48), encoded by Thewi_0006 or Thewi_1858. KEGG R00802, R06088.
- H2O + D-glucoside ⇌ a primary alcohol + alpha-D-glucose in the intracellular. D-Glucoside glucohydrolase (EC 3.2.1.21), encoded by Thewi_0226 or Thewi_0409. KEGG R03527.
- maltose + H2O ⇌ 2 alpha-D-glucose in the intracellular. maltose glucohydrolase (EC 3.2.1.20), encoded by Thewi_0006. KEGG R00028, R06084.
- H2O + alpha-D-glucose 6-phosphate(2-) ⇌ phosphate + alpha-D-glucose in the intracellular. alpha-D-Glucose 6-phosphate phosphohydrolase (EC 3.1.3.9), encoded by Thewi_0099 or Thewi_1123 or Thewi_1934. KEGG R01788.
- H(+) + ADP + beta-D-fructofuranose 6-phosphate(2-) ⇌ beta-D-fructofuranose + ATP in the intracellular. ATP:D-fructose 6-phosphotransferase (EC 2.7.1.1, 2.7.1.4), encoded by Thewi_1857. KEGG R00760, R00867.
- H2O + Sucrose 6-phosphate ⇌ beta-D-fructofuranose + alpha-D-glucose 6-phosphate(2-) in the intracellular. Sucrose 6-phosphate fructohydrolase (EC 3.2.1.26, 3.2.1.-), encoded by Thewi_1858. KEGG R03921.
- H2O + UDP-D-glucose(2-) + 2 NAD(+) ⇌ 3 H(+) + 2 NADH(2-) + UDP-alpha-D-glucuronate(3-) in the intracellular. UDP-glucose:NAD+ 6-oxidoreductase (EC 1.1.1.22), encoded by Thewi_0771. KEGG R00286.
- beta-D-glucose 1-phosphate(2-) ⇌ beta-D-glucose 6-phosphate(2-) in the intracellular. beta-D-Glucose 1-phosphate 1,6-phosphomutase (EC 5.4.2.6), encoded by Thewi_0901. KEGG R02728.
- 2 H(+) + alpha,alpha-trehalose 6-phosphate(2-) + Protein histidine ⇌ alpha,alpha-trehalose + Protein N(pi)-phospho-L-histidine in the intracellular. R02780 (EC 2.7.1.69), encoded by Thewi_0320 or Thewi_0529. KEGG R02780, R06229.
- 2 H(+) + maltose 6'-phosphate(2-) + Protein histidine ⇌ maltose + Protein N(pi)-phospho-L-histidine in the intracellular. Protein-N(pai)-phosphohistidine:sugar N(pai)-phosphotransferase (EC 2.7.1.69), encoded by Thewi_0320 or Thewi_0529. KEGG R04111, R06236.
- maltose ⇌ D-glucopyranose + linear maltodextrin in the intracellular. 1,4-alpha-D-Glucan:1,4-alpha-D-glucan 4-alpha-D-glycosyltransferase (EC 2.4.1.25), encoded by Thewi_0006. KEGG R05196, R06069.
- H2O + Cellulose ⇌ beta-D-glucose + Cellulose in the intracellular. 1,4-beta-D-Glucan glucohydrolase (EC 3.2.1.21), encoded by Thewi_0226 or Thewi_0409. KEGG R02887, R06077.
- H2O + cellobiose ⇌ 2 beta-D-glucose in the intracellular. cellobiose glucohydrolase (EC 3.2.1.21), encoded by Thewi_0226 or Thewi_0409. KEGG R00026.
- H2O + Cellulose ⇌ cellobiose + Cellulose in the intracellular. 1,4-(1,3;1,4)-beta-D-Glucan 4-glucanohydrolase (EC 3.2.1.4, 3.2.1.91), encoded by Thewi_0492 or Thewi_0493 or Thewi_0494. KEGG R02886.

Genes: Thewi_1768, Thewi_2128, Thewi_2129, Thewi_0859, Thewi_0099, Thewi_1123, Thewi_1934, Thewi_0860, Thewi_0771, Thewi_1857, Thewi_0226, Thewi_0409, Thewi_1858, Thewi_0006, Thewi_0492, Thewi_0493, Thewi_0494, Thewi_0901, Thewi_1767, Thewi_0320, Thewi_0529